A KEGG organism pathway
Organism: Escherichia coli SMS-3-5 (environmental) (Prokaryotes > Bacteria > Enterobacteria > Escherichia) (part 2 of 10)
The steps and any description are KEGG's general ones. This genome's genes are matched to them by orthology.

[Reaction sequence 5]
10. 1-(5'-Phosphoribosyl)-5-amino-4-imidazolecarboxamide <=> 1-(5'-Phosphoribosyl)-5-formamido-4-imidazolecarboxamide. 10-Formyltetrahydrofolate + 1-(5'-Phosphoribosyl)-5-amino-4-imidazolecarboxamide <=> Tetrahydrofolate + 1-(5'-Phosphoribosyl)-5-formamido-4-imidazolecarboxamide (R04560, EC 2.1.2.3). Catalysed by phosphoribosylaminoimidazolecarboxamide formyltransferase / IMP cyclohydrolase: purH (EcSMS35_4455).
11. 1-(5'-Phosphoribosyl)-5-formamido-4-imidazolecarboxamide <=> IMP. IMP + H2O <=> 1-(5'-Phosphoribosyl)-5-formamido-4-imidazolecarboxamide (R01127, EC 3.5.4.10). Catalysed by phosphoribosylaminoimidazolecarboxamide formyltransferase / IMP cyclohydrolase: purH.

[Reaction sequence 6]
1. beta-D-Glucose 6-phosphate <=> D-Glucono-1,5-lactone 6-phosphate. beta-D-Glucose 6-phosphate + NADP+ <=> D-Glucono-1,5-lactone 6-phosphate + NADPH + H+ (R02736, EC 1.1.1.363, 1.1.1.49). Catalysed by glucose-6-phosphate 1-dehydrogenase: zwf (EcSMS35_1335). Alternatively: beta-D-Glucose 6-phosphate + NAD+ <=> D-Glucono-1,5-lactone 6-phosphate + NADH + H+ (R10907, EC 1.1.1.363). Catalysed by glucose-6-phosphate 1-dehydrogenase: zwf.
2. D-Glucono-1,5-lactone 6-phosphate <=> 6-Phospho-D-gluconate. D-Glucono-1,5-lactone 6-phosphate + H2O <=> 6-Phospho-D-gluconate (R02035, EC 3.1.1.31). Catalysed by 6-phosphogluconolactonase: pgl (EcSMS35_0790).
3. 6-Phospho-D-gluconate <=> D-Ribulose 5-phosphate. 6-Phospho-D-gluconate + NADP+ <=> D-Ribulose 5-phosphate + CO2 + NADPH + H+ (R01528, EC 1.1.1.44). Catalysed by 6-phosphogluconate dehydrogenase: gnd (EcSMS35_1031). Alternatively: 6-Phospho-D-gluconate + NAD+ <=> D-Ribulose 5-phosphate + CO2 + NADH + H+ (R10221, EC 1.1.1.343). Catalysed by 6-phosphogluconate dehydrogenase: gnd.
4. D-Ribulose 5-phosphate <=> D-Xylulose 5-phosphate (R01529, EC 5.1.3.1). Catalysed by ribulose-phosphate 3-epimerase: rpe (EcSMS35_3662).
5. From the product of step 3: D-Ribulose 5-phosphate <=> D-Ribose 5-phosphate. D-Ribose 5-phosphate <=> D-Ribulose 5-phosphate (R01056, EC 5.3.1.6). Catalysed by ribose 5-phosphate isomerase A: rpiA (EcSMS35_3047); ribose 5-phosphate isomerase B: rpiB (EcSMS35_4556).
6. D-Ribose 5-phosphate + D-Xylulose 5-phosphate <=> Sedoheptulose 7-phosphate + D-Glyceraldehyde 3-phosphate. Sedoheptulose 7-phosphate + D-Glyceraldehyde 3-phosphate <=> D-Ribose 5-phosphate + D-Xylulose 5-phosphate (R01641, EC 2.2.1.1). Catalysed by transketolase: tktB (EcSMS35_2611), tktA (EcSMS35_3077).
7. Sedoheptulose 7-phosphate + D-Glyceraldehyde 3-phosphate <=> D-Erythrose 4-phosphate + D-Fructose 6-phosphate (R08575, EC 2.2.1.2). Catalysed by transaldolase: tal2 (EcSMS35_0007), tal1 (EcSMS35_2610).
8. D-Erythrose 4-phosphate + D-Xylulose 5-phosphate <=> D-Fructose 6-phosphate + D-Glyceraldehyde 3-phosphate. D-Fructose 6-phosphate + D-Glyceraldehyde 3-phosphate <=> D-Erythrose 4-phosphate + D-Xylulose 5-phosphate (R01067, EC 2.2.1.1). Catalysed by transketolase: tktB, tktA.
9. D-Fructose 6-phosphate <=> alpha-D-Glucose 6-phosphate. alpha-D-Glucose 6-phosphate <=> D-Fructose 6-phosphate (R13199, EC 5.3.1.9). Catalysed by glucose-6-phosphate isomerase: pgi (EcSMS35_4486).
10. alpha-D-Glucose 6-phosphate <=> beta-D-Glucose 6-phosphate (R02739, EC 5.1.3.15, 5.3.1.9). Catalysed by glucose-6-phosphate 1-epimerase: EcSMS35_1411; glucose-6-phosphate isomerase: pgi.

[Reaction sequence 7]
1. Pyruvate <=> (S)-2-Acetolactate. (S)-2-Acetolactate + CO2 <=> 2 Pyruvate (R00226, EC 2.2.1.6). Catalysed by acetolactate synthase I/II/III large subunit: ilvI (EcSMS35_0083), ilvB (EcSMS35_4038), ilvG (EcSMS35_4134); acetolactate synthase I/III small subunit: ilvH (EcSMS35_0084), ilvN (EcSMS35_4037); acetolactate synthase II small subunit: ilvM (EcSMS35_4135).
2. (S)-2-Acetolactate <=> 3-Hydroxy-3-methyl-2-oxobutanoic acid (R05071, EC 1.1.1.86). Catalysed by ketol-acid reductoisomerase: ilvC (EcSMS35_4140).
3. 3-Hydroxy-3-methyl-2-oxobutanoic acid => (R)-2,3-Dihydroxy-3-methylbutanoate. (R)-2,3-Dihydroxy-3-methylbutanoate + NADP+ <=> 3-Hydroxy-3-methyl-2-oxobutanoic acid + NADPH + H+ (R04440, EC 1.1.1.86). Catalysed by ketol-acid reductoisomerase: ilvC.
* Alternative to steps 2-3: (S)-2-Acetolactate => (R)-2,3-Dihydroxy-3-methylbutanoate. (R)-2,3-Dihydroxy-3-methylbutanoate + NADP+ <=> (S)-2-Acetolactate + NADPH + H+ (R04439, EC 1.1.1.86). Catalysed by ketol-acid reductoisomerase: ilvC.
4. (R)-2,3-Dihydroxy-3-methylbutanoate <=> 3-Methyl-2-oxobutanoic acid. (R)-2,3-Dihydroxy-3-methylbutanoate <=> 3-Methyl-2-oxobutanoic acid + H2O (R04441, EC 4.2.1.9). Catalysed by dihydroxy-acid dehydratase: ilvD (EcSMS35_4137).
5. 3-Methyl-2-oxobutanoic acid <=> L-Valine. L-Valine + 2-Oxoglutarate <=> 3-Methyl-2-oxobutanoic acid + L-Glutamate (R01214, EC 2.6.1.42). Catalysed by branched-chain amino acid aminotransferase: ilvE (EcSMS35_4136).
6. New starting compound: 2-Oxobutanoate <=> (S)-2-Aceto-2-hydroxybutanoate. Pyruvate + 2-Oxobutanoate <=> (S)-2-Aceto-2-hydroxybutanoate + CO2 (R08648, EC 2.2.1.6). Catalysed by acetolactate synthase I/II/III large subunit: ilvI, ilvB, ilvG; acetolactate synthase I/III small subunit: ilvH, ilvN; acetolactate synthase II small subunit: ilvM.
7. (S)-2-Aceto-2-hydroxybutanoate <=> (R)-3-Hydroxy-3-methyl-2-oxopentanoate (R05069, EC 1.1.1.86). Catalysed by ketol-acid reductoisomerase: ilvC.
8. (R)-3-Hydroxy-3-methyl-2-oxopentanoate => (R)-2,3-Dihydroxy-3-methylpentanoate. (R)-2,3-Dihydroxy-3-methylpentanoate + NADP+ <=> (R)-3-Hydroxy-3-methyl-2-oxopentanoate + NADPH + H+ (R05068, EC 1.1.1.86). Catalysed by ketol-acid reductoisomerase: ilvC.
9. (R)-2,3-Dihydroxy-3-methylpentanoate <=> (S)-3-Methyl-2-oxopentanoic acid. (R)-2,3-Dihydroxy-3-methylpentanoate <=> (S)-3-Methyl-2-oxopentanoic acid + H2O (R05070, EC 4.2.1.9). Catalysed by dihydroxy-acid dehydratase: ilvD.
10. (S)-3-Methyl-2-oxopentanoic acid <=> L-Isoleucine. L-Isoleucine + 2-Oxoglutarate <=> (S)-3-Methyl-2-oxopentanoic acid + L-Glutamate (R02199, EC 2.6.1.42). Catalysed by branched-chain amino acid aminotransferase: ilvE.

[Reaction sequence 8]
1. L-Glutamate <=> L-Glutamyl-tRNA(Glu). tRNA(Glu) + L-Glutamate + ATP <=> L-Glutamyl-tRNA(Glu) + Diphosphate + AMP (R05578, EC 6.1.1.17). Catalysed by glutamyl-tRNA synthetase: gltX (EcSMS35_2552).
2. L-Glutamyl-tRNA(Glu) <=> (S)-4-Amino-5-oxopentanoate. L-Glutamyl-tRNA(Glu) + NADPH + H+ <=> (S)-4-Amino-5-oxopentanoate + tRNA(Glu) + NADP+ (R04109, EC 1.2.1.70). Catalysed by glutamyl-tRNA reductase: hemA (EcSMS35_1932).
3. (S)-4-Amino-5-oxopentanoate <=> 5-Aminolevulinate. 5-Aminolevulinate <=> (S)-4-Amino-5-oxopentanoate (R02272, EC 5.4.3.8). Catalysed by glutamate-1-semialdehyde 2,1-aminomutase: hemL (EcSMS35_0166).
4. 5-Aminolevulinate <=> Porphobilinogen. 2 5-Aminolevulinate <=> Porphobilinogen + 2 H2O (R00036, EC 4.2.1.24). Catalysed by porphobilinogen synthase: hemB (EcSMS35_0398).
5. Porphobilinogen <=> Hydroxymethylbilane. 4 Porphobilinogen + H2O <=> Hydroxymethylbilane + 4 Ammonia (R00084, EC 2.5.1.61). Catalysed by hydroxymethylbilane synthase: hemC (EcSMS35_4170).
6. Hydroxymethylbilane <=> Uroporphyrinogen III. Hydroxymethylbilane <=> Uroporphyrinogen III + H2O (R03165, EC 4.2.1.75). Catalysed by uroporphyrinogen-III synthase: hemD (EcSMS35_4169).
7. Uroporphyrinogen III <=> Coproporphyrinogen III. Uroporphyrinogen III <=> Coproporphyrinogen III + 4 CO2 (R03197, EC 4.1.1.37). Catalysed by uroporphyrinogen decarboxylase: hemE (EcSMS35_4445).
8. Coproporphyrinogen III <=> Protoporphyrinogen IX. Coproporphyrinogen III + Oxygen <=> Protoporphyrinogen IX + 2 CO2 + 2 H2O (R03220, EC 1.3.3.3). Catalysed by coproporphyrinogen III oxidase: hemF (EcSMS35_2591). Alternatively: Coproporphyrinogen III + 2 S-Adenosyl-L-methionine <=> Protoporphyrinogen IX + 2 CO2 + 2 L-Methionine + 2 5'-Deoxyadenosine (R06895, EC 1.3.98.3). Catalysed by oxygen-independent coproporphyrinogen III oxidase: hemN (EcSMS35_4251).
9. Protoporphyrinogen IX <=> Protoporphyrin. Protoporphyrinogen IX + 3 Quinone <=> Protoporphyrin + 3 Hydroquinone (R09489, EC 1.3.5.3). Catalysed by menaquinone-dependent protoporphyrinogen oxidase: hemG (EcSMS35_4231).
10. Protoporphyrin <=> Heme. Protoporphyrin + Fe2+ <=> Heme + 2 H+ (R00310, EC 4.98.1.1). Catalysed by protoporphyrin/coproporphyrin ferrochelatase: hemH (EcSMS35_0520).

[Reaction sequence 9]
1. 5-Phospho-alpha-D-ribose 1-diphosphate <=> 1-(5-Phospho-D-ribosyl)-ATP. 1-(5-Phospho-D-ribosyl)-ATP + Diphosphate <=> ATP + 5-Phospho-alpha-D-ribose 1-diphosphate (R01071, EC 2.4.2.17). Catalysed by ATP phosphoribosyltransferase: hisG (EcSMS35_1041).
2. 1-(5-Phospho-D-ribosyl)-ATP <=> Phosphoribosyl-AMP. 1-(5-Phospho-D-ribosyl)-ATP + H2O <=> Phosphoribosyl-AMP + Diphosphate (R04035, EC 3.6.1.31). Catalysed by phosphoribosyl-AMP cyclohydrolase / phosphoribosyl-ATP pyrophosphohydrolase: hisIE (EcSMS35_1034).
3. Phosphoribosyl-AMP <=> 5-(5-Phospho-D-ribosylaminoformimino)-1-(5-phosphoribosyl)-imidazole-4-carboxamide. Phosphoribosyl-AMP + H2O <=> 5-(5-Phospho-D-ribosylaminoformimino)-1-(5-phosphoribosyl)-imidazole-4-carboxamide (R04037, EC 3.5.4.19). Catalysed by phosphoribosyl-AMP cyclohydrolase / phosphoribosyl-ATP pyrophosphohydrolase: hisIE.
4. 5-(5-Phospho-D-ribosylaminoformimino)-1-(5-phosphoribosyl)-imidazole-4-carboxamide <=> N-(5'-Phospho-D-1'-ribulosylformimino)-5-amino-1-(5''-phospho-D-ribosyl)-4-imidazolecarboxamide (R04640, EC 5.3.1.16). Catalysed by phosphoribosylformimino-5-aminoimidazole carboxamide ribotide isomerase: hisA (EcSMS35_1036).
5. N-(5'-Phospho-D-1'-ribulosylformimino)-5-amino-1-(5''-phospho-D-ribosyl)-4-imidazolecarboxamide <=> D-erythro-1-(Imidazol-4-yl)glycerol 3-phosphate. N-(5'-Phospho-D-1'-ribulosylformimino)-5-amino-1-(5''-phospho-D-ribosyl)-4-imidazolecarboxamide + L-Glutamine <=> D-erythro-1-(Imidazol-4-yl)glycerol 3-phosphate + 1-(5'-Phosphoribosyl)-5-amino-4-imidazolecarboxamide + L-Glutamate (R04558, EC 4.3.2.10). Catalysed by imidazole glycerol-phosphate synthase subunit HisF: hisF (EcSMS35_1035); imidazole glycerol-phosphate synthase subunit HisH: hisH (EcSMS35_1037).
6. D-erythro-1-(Imidazol-4-yl)glycerol 3-phosphate <=> 3-(Imidazol-4-yl)-2-oxopropyl phosphate. D-erythro-1-(Imidazol-4-yl)glycerol 3-phosphate <=> 3-(Imidazol-4-yl)-2-oxopropyl phosphate + H2O (R03457, EC 4.2.1.19). Catalysed by imidazoleglycerol-phosphate dehydratase / histidinol-phosphatase: hisB (EcSMS35_1038).
7. 3-(Imidazol-4-yl)-2-oxopropyl phosphate <=> L-Histidinol phosphate. L-Histidinol phosphate + 2-Oxoglutarate <=> 3-(Imidazol-4-yl)-2-oxopropyl phosphate + L-Glutamate (R03243, EC 2.6.1.9). Catalysed by histidinol-phosphate aminotransferase: hisC (EcSMS35_1039).
8. L-Histidinol phosphate <=> L-Histidinol. L-Histidinol phosphate + H2O <=> L-Histidinol + Orthophosphate (R03013, EC 3.1.3.15). Catalysed by imidazoleglycerol-phosphate dehydratase / histidinol-phosphatase: hisB.
9. L-Histidinol <=> L-Histidinal. L-Histidinol + NAD+ <=> L-Histidinal + NADH + H+ (R03012, EC 1.1.1.23). Catalysed by histidinol dehydrogenase: hisD (EcSMS35_1040).
10. L-Histidinal <=> L-Histidine. L-Histidinal + H2O + NAD+ <=> L-Histidine + NADH + H+ (R01163, EC 1.1.1.23). Catalysed by histidinol dehydrogenase: hisD.

[Reaction sequence 10]
1. UDP-N-acetyl-alpha-D-glucosamine <=> UDP-3-O-(3-hydroxytetradecanoyl)-N-acetylglucosamine. (3R)-3-Hydroxytetradecanoyl-[acyl-carrier protein] + UDP-N-acetyl-alpha-D-glucosamine <=> Acyl-carrier protein + UDP-3-O-(3-hydroxytetradecanoyl)-N-acetylglucosamine (R04567, EC 2.3.1.129). Catalysed by UDP-N-acetylglucosamine acyltransferase: lpxA (EcSMS35_0192).
2. UDP-3-O-(3-hydroxytetradecanoyl)-N-acetylglucosamine <=> UDP-3-O-(3-hydroxytetradecanoyl)-D-glucosamine. UDP-3-O-(3-hydroxytetradecanoyl)-N-acetylglucosamine + H2O <=> UDP-3-O-(3-hydroxytetradecanoyl)-D-glucosamine + Acetate (R04587, EC 3.5.1.108). Catalysed by UDP-3-O-[3-hydroxymyristoyl] N-acetylglucosamine deacetylase: lpxC (EcSMS35_0101).
3. UDP-3-O-(3-hydroxytetradecanoyl)-D-glucosamine <=> UDP-2,3-bis(3-hydroxytetradecanoyl)glucosamine. UDP-3-O-(3-hydroxytetradecanoyl)-D-glucosamine + (3R)-3-Hydroxytetradecanoyl-[acyl-carrier protein] <=> UDP-2,3-bis(3-hydroxytetradecanoyl)glucosamine + Acyl-carrier protein (R04550, EC 2.3.1.191). Catalysed by UDP-3-O-[3-hydroxymyristoyl] glucosamine N-acyltransferase: lpxD (EcSMS35_0190).
4. UDP-2,3-bis(3-hydroxytetradecanoyl)glucosamine <=> Lipid X. UDP-2,3-bis(3-hydroxytetradecanoyl)glucosamine + H2O <=> UMP + Lipid X (R04549, EC 3.6.1.54). Catalysed by UDP-2,3-diacylglucosamine hydrolase: lpxH (EcSMS35_0569).
5. UDP-2,3-bis(3-hydroxytetradecanoyl)glucosamine + Lipid X <=> Lipid A disaccharide. UDP-2,3-bis(3-hydroxytetradecanoyl)glucosamine + Lipid X <=> UDP + Lipid A disaccharide (R04606, EC 2.4.1.182). Catalysed by lipid-A-disaccharide synthase: lpxB (EcSMS35_0193).
6. Lipid A disaccharide <=> 2,3,2'3'-Tetrakis(3-hydroxytetradecanoyl)-D-glucosaminyl-1,6-beta-D-glucosamine 1,4'-bisphosphate. ATP + Lipid A disaccharide <=> ADP + 2,3,2'3'-Tetrakis(3-hydroxytetradecanoyl)-D-glucosaminyl-1,6-beta-D-glucosamine 1,4'-bisphosphate (R04657, EC 2.7.1.130). Catalysed by tetraacyldisaccharide 4'-kinase: lpxK (EcSMS35_2205).
7. 2,3,2'3'-Tetrakis(3-hydroxytetradecanoyl)-D-glucosaminyl-1,6-beta-D-glucosamine 1,4'-bisphosphate <=> 3-Deoxy-D-manno-octulosonyl-lipid IV(A). 2,3,2'3'-Tetrakis(3-hydroxytetradecanoyl)-D-glucosaminyl-1,6-beta-D-glucosamine 1,4'-bisphosphate + CMP-3-deoxy-D-manno-octulosonate <=> 3-Deoxy-D-manno-octulosonyl-lipid IV(A) + CMP (R04658, EC 2.4.99.12). Catalysed by 3-deoxy-D-manno-octulosonic-acid transferase: waaA (EcSMS35_3968).
8. 3-Deoxy-D-manno-octulosonyl-lipid IV(A) <=> KDO2-lipid IVA. 3-Deoxy-D-manno-octulosonyl-lipid IV(A) + CMP-3-deoxy-D-manno-octulosonate <=> KDO2-lipid IVA + CMP (R05074, EC 2.4.99.13). Catalysed by 3-deoxy-D-manno-octulosonic-acid transferase: waaA.
9. KDO2-lipid IVA <=> Lauroyl-KDO2-lipid IV(A). Dodecanoyl-[acyl-carrier protein] + KDO2-lipid IVA <=> Lauroyl-KDO2-lipid IV(A) + Acyl-carrier protein (R05146, EC 2.3.1.241). Catalysed by Kdo2-lipid IVA lauroyltransferase/acyltransferase: lpxL (EcSMS35_2076).
10. Lauroyl-KDO2-lipid IV(A) <=> KDO2-lipid A. Tetradecanoyl-[acp] + Lauroyl-KDO2-lipid IV(A) <=> KDO2-lipid A + Acyl-carrier protein (R05075, EC 2.3.1.243). Catalysed by lauroyl-Kdo2-lipid IVA myristoyltransferase: msbB (EcSMS35_1331).

[Reaction sequence 11]
1. alpha-D-Glucose <=> alpha-D-Glucose 6-phosphate. ATP + alpha-D-Glucose <=> ADP + alpha-D-Glucose 6-phosphate (R01786, EC 2.7.1.2). Catalysed by glucokinase: glk (EcSMS35_2540).
2. alpha-D-Glucose 6-phosphate <=> D-Fructose 6-phosphate. Reaction R13199 (pgi), as in step 9 of reaction sequence 6.
3. D-Fructose 6-phosphate <=> D-Fructose 1,6-bisphosphate. ATP + D-Fructose 6-phosphate <=> ADP + D-Fructose 1,6-bisphosphate (R00756, EC 2.7.1.11). Catalysed by 6-phosphofructokinase 1: pfkA (EcSMS35_4356); 6-phosphofructokinase 2: pfkB (EcSMS35_1468).
4. D-Fructose 1,6-bisphosphate <=> Glycerone phosphate + D-Glyceraldehyde 3-phosphate (R01068, EC 4.1.2.13). Catalysed by fructose-bisphosphate aldolase, class II: fbaA (EcSMS35_3062), EcSMS35_3993, EcSMS35_3994; fructose-bisphosphate aldolase, class I: fbaB (EcSMS35_0967).
5. Glycerone phosphate <=> D-Glyceraldehyde 3-phosphate. D-Glyceraldehyde 3-phosphate <=> Glycerone phosphate (R01015, EC 5.3.1.1). Catalysed by triosephosphate isomerase (TIM): tpiA (EcSMS35_4359).
6. D-Glyceraldehyde 3-phosphate <=> 3-Phospho-D-glyceroyl phosphate. D-Glyceraldehyde 3-phosphate + Orthophosphate + NAD+ <=> 3-Phospho-D-glyceroyl phosphate + NADH + H+ (R01061, EC 1.2.1.12). Catalysed by glyceraldehyde 3-phosphate dehydrogenase (phosphorylating): gapA (EcSMS35_1412), gapC (EcSMS35_1756).
7. 3-Phospho-D-glyceroyl phosphate <=> 3-Phospho-D-glycerate. ATP + 3-Phospho-D-glycerate <=> ADP + 3-Phospho-D-glyceroyl phosphate (R01512, EC 2.7.2.3). Catalysed by phosphoglycerate kinase: pgk (EcSMS35_3063).
8. 3-Phospho-D-glycerate <=> 2-Phospho-D-glycerate. 2-Phospho-D-glycerate <=> 3-Phospho-D-glycerate (R01518, EC 5.4.2.11, 5.4.2.12). Catalysed by 2,3-bisphosphoglycerate-dependent phosphoglycerate mutase: gpmA (EcSMS35_0778); 2,3-bisphosphoglycerate-independent phosphoglycerate mutase: gpmI (EcSMS35_3949); 2,3-bisphosphoglycerate-dependent phosphoglycerate mutase: EcSMS35_4947.
9. 2-Phospho-D-glycerate <=> Phosphoenolpyruvate. 2-Phospho-D-glycerate <=> Phosphoenolpyruvate + H2O (R00658, EC 4.2.1.11). Catalysed by enolase 1/2/3: eno (EcSMS35_2917).
10. Phosphoenolpyruvate <=> Pyruvate. ATP + Pyruvate <=> ADP + Phosphoenolpyruvate (R00200, EC 2.7.1.40). Catalysed by pyruvate kinase: pykA (EcSMS35_1332), pykF (EcSMS35_1520).

[Reaction sequence 12]
1. L-Aspartate <=> 4-Phospho-L-aspartate. ATP + L-Aspartate <=> ADP + 4-Phospho-L-aspartate (R00480, EC 2.7.2.4). Catalysed by aspartate kinase: lysC (EcSMS35_4485); bifunctional aspartokinase / homoserine dehydrogenase 1: thrA (EcSMS35_0001); bifunctional aspartokinase / homoserine dehydrogenase 2: metL (EcSMS35_4382).
2. 4-Phospho-L-aspartate <=> L-Aspartate 4-semialdehyde. L-Aspartate 4-semialdehyde + Orthophosphate + NADP+ <=> 4-Phospho-L-aspartate + NADPH + H+ (R02291, EC 1.2.1.11). Catalysed by aspartate-semialdehyde dehydrogenase: asd (EcSMS35_3715).
3. L-Aspartate 4-semialdehyde <=> (2S,4S)-4-Hydroxy-2,3,4,5-tetrahydrodipicolinate. L-Aspartate 4-semialdehyde + Pyruvate <=> (2S,4S)-4-Hydroxy-2,3,4,5-tetrahydrodipicolinate + H2O (R10147, EC 4.3.3.7). Catalysed by 4-hydroxy-tetrahydrodipicolinate synthase: dapA (EcSMS35_2625).
4. (2S,4S)-4-Hydroxy-2,3,4,5-tetrahydrodipicolinate <=> 2,3,4,5-Tetrahydrodipicolinate. 2,3,4,5-Tetrahydrodipicolinate + NAD+ + H2O <=> (2S,4S)-4-Hydroxy-2,3,4,5-tetrahydrodipicolinate + NADH + H+ (R04198, EC 1.17.1.8). Catalysed by 4-hydroxy-tetrahydrodipicolinate reductase: dapB (EcSMS35_0029). Alternatively: 2,3,4,5-Tetrahydrodipicolinate + NADP+ + H2O <=> (2S,4S)-4-Hydroxy-2,3,4,5-tetrahydrodipicolinate + NADPH + H+ (R04199, EC 1.17.1.8). Catalysed by 4-hydroxy-tetrahydrodipicolinate reductase: dapB.
5. 2,3,4,5-Tetrahydrodipicolinate <=> N-Succinyl-2-L-amino-6-oxoheptanedioate. Succinyl-CoA + 2,3,4,5-Tetrahydrodipicolinate + H2O <=> CoA + N-Succinyl-2-L-amino-6-oxoheptanedioate (R04365, EC 2.3.1.117). Catalysed by 2,3,4,5-tetrahydropyridine-2,6-dicarboxylate N-succinyltransferase: dapD (EcSMS35_0176).
6. N-Succinyl-2-L-amino-6-oxoheptanedioate <=> N-Succinyl-LL-2,6-diaminoheptanedioate. N-Succinyl-LL-2,6-diaminoheptanedioate + 2-Oxoglutarate <=> N-Succinyl-2-L-amino-6-oxoheptanedioate + L-Glutamate (R04475, EC 2.6.1.17). Catalysed by acetylornithine/N-succinyldiaminopimelate aminotransferase: argD (EcSMS35_3641).
7. N-Succinyl-LL-2,6-diaminoheptanedioate <=> LL-2,6-Diaminoheptanedioate. N-Succinyl-LL-2,6-diaminoheptanedioate + H2O <=> Succinate + LL-2,6-Diaminoheptanedioate (R02734, EC 3.5.1.18). Catalysed by succinyl-diaminopimelate desuccinylase: dapE (EcSMS35_2618).
8. LL-2,6-Diaminoheptanedioate <=> meso-2,6-Diaminoheptanedioate (R02735, EC 5.1.1.7). Catalysed by diaminopimelate epimerase: dapF (EcSMS35_4175).
9. meso-2,6-Diaminoheptanedioate <=> L-Lysine. meso-2,6-Diaminoheptanedioate <=> L-Lysine + CO2 (R00451, EC 4.1.1.20). Catalysed by diaminopimelate decarboxylase: lysA (EcSMS35_2986).

[Reaction sequence 13 (genes listed for only part of it)]
1. L-Aspartate <=> 4-Phospho-L-aspartate. Reaction R00480 (lysC, thrA, metL), as in step 1 of reaction sequence 12.
2. 4-Phospho-L-aspartate <=> L-Aspartate 4-semialdehyde. Reaction R02291 (asd), as in step 2 of reaction sequence 12.
3. L-Aspartate 4-semialdehyde <=> L-Homoserine. L-Homoserine + NAD+ <=> L-Aspartate 4-semialdehyde + NADH + H+ (R01773, EC 1.1.1.3). Catalysed by bifunctional aspartokinase / homoserine dehydrogenase 1: thrA; bifunctional aspartokinase / homoserine dehydrogenase 2: metL. Alternatively: L-Homoserine + NADP+ <=> L-Aspartate 4-semialdehyde + NADPH + H+ (R01775, EC 1.1.1.3). Catalysed by bifunctional aspartokinase / homoserine dehydrogenase 1: thrA; bifunctional aspartokinase / homoserine dehydrogenase 2: metL.
4. L-Homoserine <=> O-Succinyl-L-homoserine. Succinyl-CoA + L-Homoserine <=> CoA + O-Succinyl-L-homoserine (R01777, EC 2.3.1.46). Catalysed by homoserine O-succinyltransferase/O-acetyltransferase: metA (EcSMS35_4467).
5. O-Succinyl-L-homoserine <=> L-Cystathionine. O-Succinyl-L-homoserine + L-Cysteine <=> L-Cystathionine + Succinate (R03260, EC 2.5.1.48). Catalysed by cystathionine gamma-synthase: metB (EcSMS35_4381).
6. From the product of step 3: L-Homoserine <=> O-Phospho-L-homoserine. ATP + L-Homoserine <=> ADP + O-Phospho-L-homoserine (R01771, EC 2.7.1.39). Catalysed by homoserine kinase: thrB (EcSMS35_0002).
7. O-Phospho-L-homoserine <=> L-Cystathionine. Reaction R13363. No gene is listed for this step.
8. L-Cystathionine <=> L-Homocysteine. L-Cystathionine + H2O <=> L-Homocysteine + Ammonia + Pyruvate (R01286, EC 4.4.1.13). Catalysed by cysteine-S-conjugate beta-lyase: metC (EcSMS35_3292); cysteine-S-conjugate beta-lyase: malY (EcSMS35_1577), EcSMS35_2960.
9. L-Homocysteine <=> L-Methionine. 5-Methyltetrahydrofolate + L-Homocysteine <=> Tetrahydrofolate + L-Methionine (R00946, EC 2.1.1.13). Catalysed by 5-methyltetrahydrofolate--homocysteine methyltransferase: metH (EcSMS35_4472). Alternatively: 5-Methyltetrahydropteroyltri-L-glutamate + L-Homocysteine <=> Tetrahydropteroyltri-L-glutamate + L-Methionine (R04405, EC 2.1.1.14). Catalysed by 5-methyltetrahydropteroyltriglutamate--homocysteine methyltransferase: metE (EcSMS35_4195).

[Reaction sequence 14]
1. Malonyl-[acyl-carrier protein] <=> Malonyl-[acp] methyl ester. S-Adenosyl-L-methionine + Malonyl-[acyl-carrier protein] <=> S-Adenosyl-L-homocysteine + Malonyl-[acp] methyl ester (R09543, EC 2.1.1.197). Catalysed by malonyl-CoA O-methyltransferase: bioC (EcSMS35_0800).
2. Malonyl-[acp] methyl ester <=> 3-Ketoglutaryl-[acp] methyl ester. Malonyl-[acp] methyl ester + Malonyl-[acyl-carrier protein] <=> 3-Ketoglutaryl-[acp] methyl ester + CO2 + Acyl-carrier protein (R10115, EC 2.3.1.179, 2.3.1.41). Catalysed by 3-oxoacyl-[acyl-carrier-protein] synthase I: fabB; 3-oxoacyl-[acyl-carrier-protein] synthase II: fabF.
3. 3-Ketoglutaryl-[acp] methyl ester <=> 3-Hydroxyglutaryl-[acp] methyl ester. 3-Ketoglutaryl-[acp] methyl ester + NADPH + H+ <=> 3-Hydroxyglutaryl-[acp] methyl ester + NADP+ (R10116, EC 1.1.1.100). Catalysed by 3-oxoacyl-[acyl-carrier protein] reductase: fabG.
4. 3-Hydroxyglutaryl-[acp] methyl ester <=> Enoylglutaryl-[acp] methyl ester. 3-Hydroxyglutaryl-[acp] methyl ester <=> Enoylglutaryl-[acp] methyl ester + H2O (R10117, EC 4.2.1.59). Catalysed by 3-hydroxyacyl-[acyl-carrier-protein] dehydratase: fabZ.
5. Enoylglutaryl-[acp] methyl ester <=> Glutaryl-[acp] methyl ester. Enoylglutaryl-[acp] methyl ester + NADPH + H+ <=> Glutaryl-[acp] methyl ester + NADP+ (R10118, EC 1.3.1.10). Catalysed by enoyl-[acyl-carrier protein] reductase I: fabI.
6. Glutaryl-[acp] methyl ester <=> 3-Ketopimeloyl-[acp] methyl ester. Glutaryl-[acp] methyl ester + Malonyl-[acyl-carrier protein] <=> 3-Ketopimeloyl-[acp] methyl ester + CO2 + Acyl-carrier protein (R10119, EC 2.3.1.179, 2.3.1.41). Catalysed by 3-oxoacyl-[acyl-carrier-protein] synthase I: fabB; 3-oxoacyl-[acyl-carrier-protein] synthase II: fabF.
7. 3-Ketopimeloyl-[acp] methyl ester <=> 3-Hydroxypimeloyl-[acp] methyl ester. 3-Ketopimeloyl-[acp] methyl ester + NADPH + H+ <=> 3-Hydroxypimeloyl-[acp] methyl ester + NADP+ (R10120, EC 1.1.1.100). Catalysed by 3-oxoacyl-[acyl-carrier protein] reductase: fabG.
8. 3-Hydroxypimeloyl-[acp] methyl ester <=> Enoylpimeloyl-[acp] methyl ester. 3-Hydroxypimeloyl-[acp] methyl ester <=> Enoylpimeloyl-[acp] methyl ester + H2O (R10121, EC 4.2.1.59). Catalysed by 3-hydroxyacyl-[acyl-carrier-protein] dehydratase: fabZ.
9. Enoylpimeloyl-[acp] methyl ester <=> Pimeloyl-[acyl-carrier protein] methyl ester. Enoylpimeloyl-[acp] methyl ester + NADPH + H+ <=> Pimeloyl-[acyl-carrier protein] methyl ester + NADP+ (R10122, EC 1.3.1.10). Catalysed by enoyl-[acyl-carrier protein] reductase I: fabI.
10. Pimeloyl-[acyl-carrier protein] methyl ester <=> Pimeloyl-[acyl-carrier protein]. Pimeloyl-[acyl-carrier protein] methyl ester + H2O <=> Pimeloyl-[acyl-carrier protein] + Methanol (R09725, EC 3.1.1.85). Catalysed by pimeloyl-[acyl-carrier protein] methyl ester esterase: EcSMS35_3693.

[Reaction sequence 15]
1. GTP <=> 2,5-Diamino-6-(5-phospho-D-ribosylamino)pyrimidin-4(3H)-one. GTP + 4 H2O <=> Formate + 2,5-Diamino-6-(5-phospho-D-ribosylamino)pyrimidin-4(3H)-one + 2 Orthophosphate (R00425, EC 3.5.4.25). Catalysed by GTP cyclohydrolase II: ribA (EcSMS35_1852).
2. 2,5-Diamino-6-(5-phospho-D-ribosylamino)pyrimidin-4(3H)-one <=> 5-Amino-6-(5'-phosphoribosylamino)uracil. 2,5-Diamino-6-(5-phospho-D-ribosylamino)pyrimidin-4(3H)-one + H2O <=> 5-Amino-6-(5'-phosphoribosylamino)uracil + Ammonia (R03459, EC 3.5.4.26). Catalysed by diaminohydroxyphosphoribosylaminopyrimidine deaminase / 5-amino-6-(5-phosphoribosylamino)uracil reductase: ribD (EcSMS35_0450).
3. 5-Amino-6-(5'-phosphoribosylamino)uracil <=> 5-Amino-6-(5'-phospho-D-ribitylamino)uracil. 5-Amino-6-(5'-phospho-D-ribitylamino)uracil + NADP+ <=> 5-Amino-6-(5'-phosphoribosylamino)uracil + NADPH + H+ (R03458, EC 1.1.1.193). Catalysed by diaminohydroxyphosphoribosylaminopyrimidine deaminase / 5-amino-6-(5-phosphoribosylamino)uracil reductase: ribD.
4. 5-Amino-6-(5'-phospho-D-ribitylamino)uracil <=> 5-Amino-6-(1-D-ribitylamino)uracil. 5-Amino-6-(5'-phospho-D-ribitylamino)uracil + H2O <=> 5-Amino-6-(1-D-ribitylamino)uracil + Orthophosphate (R07280, EC 3.1.3.104). Catalysed by FMN hydrolase / 5-amino-6-(5-phospho-D-ribitylamino)uracil phosphatase: ybjI (EcSMS35_0871); FMN hydrolase / 5-amino-6-(5-phospho-D-ribitylamino)uracil phosphatase: EcSMS35_4178.
5. New starting compound: D-Ribulose 5-phosphate <=> L-3,4-Dihydroxybutan-2-one 4-phosphate. D-Ribulose 5-phosphate <=> L-3,4-Dihydroxybutan-2-one 4-phosphate + Formate (R07281, EC 4.1.99.12). Catalysed by 3,4-dihydroxy 2-butanone 4-phosphate synthase: ribB (EcSMS35_3339).
6. 5-Amino-6-(1-D-ribitylamino)uracil + L-3,4-Dihydroxybutan-2-one 4-phosphate <=> 6,7-Dimethyl-8-(D-ribityl)lumazine. 5-Amino-6-(1-D-ribitylamino)uracil + L-3,4-Dihydroxybutan-2-one 4-phosphate <=> 6,7-Dimethyl-8-(D-ribityl)lumazine + 2 H2O + Orthophosphate (R04457, EC 2.5.1.78). Catalysed by 6,7-dimethyl-8-ribityllumazine synthase: ribH (EcSMS35_0451).
7. 6,7-Dimethyl-8-(D-ribityl)lumazine <=> Riboflavin. 2 6,7-Dimethyl-8-(D-ribityl)lumazine <=> Riboflavin + 5-Amino-6-(1-D-ribitylamino)uracil (R00066, EC 2.5.1.9). Catalysed by riboflavin synthase: ribE (EcSMS35_1535).
8. Riboflavin <=> FMN. ATP + Riboflavin <=> ADP + FMN (R00549, EC 2.7.1.26). Catalysed by riboflavin kinase / FMN adenylyltransferase: ribF (EcSMS35_0023).
9. FMN <=> FAD. ATP + FMN <=> Diphosphate + FAD (R00161, EC 2.7.7.2). Catalysed by riboflavin kinase / FMN adenylyltransferase: ribF.

[Reaction sequence 16]
1. Chorismate <=> Isochorismate (R01717, EC 5.4.4.2). Catalysed by isochorismate synthase: entC (EcSMS35_0613); menaquinone-specific isochorismate synthase: menF (EcSMS35_2420).
2. Isochorismate <=> 2-Succinyl-5-enolpyruvyl-6-hydroxy-3-cyclohexene-1-carboxylate. Isochorismate + 2-Oxoglutarate <=> 2-Succinyl-5-enolpyruvyl-6-hydroxy-3-cyclohexene-1-carboxylate + CO2 (R08165, EC 2.2.1.9). Catalysed by 2-succinyl-5-enolpyruvyl-6-hydroxy-3-cyclohexene-1-carboxylate synthase: menD (EcSMS35_2419).
3. 2-Succinyl-5-enolpyruvyl-6-hydroxy-3-cyclohexene-1-carboxylate <=> (1R,6R)-6-Hydroxy-2-succinylcyclohexa-2,4-diene-1-carboxylate. 2-Succinyl-5-enolpyruvyl-6-hydroxy-3-cyclohexene-1-carboxylate <=> (1R,6R)-6-Hydroxy-2-succinylcyclohexa-2,4-diene-1-carboxylate + Pyruvate (R08166, EC 4.2.99.20). Catalysed by 2-succinyl-6-hydroxy-2,4-cyclohexadiene-1-carboxylate synthase: EcSMS35_2418.
4. (1R,6R)-6-Hydroxy-2-succinylcyclohexa-2,4-diene-1-carboxylate <=> 2-Succinylbenzoate. 2-Succinylbenzoate + H2O <=> (1R,6R)-6-Hydroxy-2-succinylcyclohexa-2,4-diene-1-carboxylate (R04031, EC 4.2.1.113). Catalysed by o-succinylbenzoate synthase: menC (EcSMS35_2416).
5. 2-Succinylbenzoate <=> 2-Succinylbenzoyl-CoA. ATP + 2-Succinylbenzoate + CoA <=> AMP + Diphosphate + 2-Succinylbenzoyl-CoA (R04030, EC 6.2.1.26). Catalysed by o-succinylbenzoate---CoA ligase: menE (EcSMS35_2415).

Name of this pathway: Metabolic pathways - Escherichia coli SMS-3-5 (environmental)
KEGG pathway ecm01100
